One subsystem of AGORA2 Escherichia coli O104 H4 str Ec12 0466, a genome-scale metabolic model of Escherichia coli O104 H4 str Ec12 0466, version 2.01: 38 reactions and 70 genes.

reaction | equation | compartment | EC | gene rule | PMID
6-phospho-beta-glucosidase | H2O + Salicin 6-phosphate => 2-(Hydroxymethyl)phenol + D-Glucose 6-phosphate | cytosol | 3.2.1.86 | WP_000012618.1 or WP_000110337.1 or AK818_RS14915 or WP_000643236.1 or WP_001387034.1 or AK818_RS01630 or AK818_RS09775 or WP_000078722.1 | -
alpha-D-Glucose 6-phosphate ketol-isomerase | D-Glucose 6-phosphate <=> beta-D-glucose 6-phosphate | cytosol | 5.3.1.9 | WP_000789986.1 or AK818_RS16575 | -
beta-D-Glucose 6-phosphate ketol-isomerase | beta-D-glucose 6-phosphate <=> D-Fructose 6-phosphate | cytosol | 5.3.1.9 | AK818_RS16575 or WP_000789986.1 | -
Phosphofructokinase | ATP + D-Fructose 6-phosphate => ADP + D-Fructose 1,6-bisphosphate + H+ | cytosol | 2.7.1.11 | 1240779.3.3198_22.peg or 1240779.3.611_23.peg | -
Fructose-Bisphosphate Aldolase | D-Fructose 1,6-bisphosphate <=> Dihydroxyacetone phosphate + Glyceraldehyde 3-phosphate | cytosol | 4.1.2.13 | 1240779.3.1106_4.peg or 1240779.3.1969_5.peg | -
Triose-Phosphate Isomerase | Dihydroxyacetone phosphate <=> Glyceraldehyde 3-phosphate | cytosol | 5.3.1.1 | 1240779.3.3201_45.peg | -
Glyceraldehyde-3-Phosphate Dehydrogenase | Glyceraldehyde 3-phosphate + NAD+ + phosphate <=> 3-Phospho-D-glyceroyl phosphate + H+ + NADH | cytosol | 1.2.1.12, 1.2.1.59 | 1240779.3.196_11.peg | -
Acylphosphatase | 3-Phospho-D-glyceroyl phosphate + H2O => 3-Phospho-D-glycerate + H+ + phosphate | cytosol | 3.6.1.7 | AK818_RS24110 | -
Phosphoglycerate Kinase | 3-Phospho-D-glycerate + ATP <=> 3-Phospho-D-glyceroyl phosphate + ADP | cytosol | 2.7.2.3 | 1240779.3.1970_30.peg | -
Diphosphoglyceromutase | 3-Phospho-D-glyceroyl phosphate <=> 2,3-bisphosphonato-D-glycerate(5-) + H+ | cytosol | 5.4.2.4 | AK818_RS05400 | -
Phosphoglycerate Mutase | D-Glycerate 2-phosphate <=> 3-Phospho-D-glycerate | cytosol | 5.4.2.1, 5.4.2.11, 5.4.2.12 | 1240779.3.3768_33.peg or 1240779.3.4545_33.peg | -
Fructose-Bisphosphatase | D-Fructose 1,6-bisphosphate + H2O => D-Fructose 6-phosphate + phosphate | cytosol | 3.1.3.11 | 1240779.3.1979_10.peg or 1240779.3.3207_10.peg or 1240779.3.3565_8.peg | -
Glucose-6-Phosphate Isomerase | D-Glucose 6-phosphate <=> D-Fructose 6-phosphate | cytosol | 5.3.1.9 | 1240779.3.3310_27.peg | -
phosphoglucomutase | beta D-Glucose 1-phosphate <=> beta-D-glucose 6-phosphate | cytosol | 5.4.2.2 | (WP_000775799.1 or AK818_RS00685) or (AK818_RS00685 or WP_000775799.1) | -
Phosphoglucomutase | D-Glucose 1-phosphate <=> D-Glucose 6-phosphate | cytosol | 5.4.2.2, 5.4.2.5, 5.4.2.8 | (AK818_RS22355 or WP_000974363.1) or (WP_000775799.1 or AK818_RS00685) | -
Salicin 6 phosphate glucohydrolase | H2O + Salicin 6-phosphate => 2-(Hydroxymethyl)phenol + beta-D-glucose 6-phosphate | cytosol | 3.2.1.86 | AK818_RS08720 or (AK818_RS09775 or WP_000078722.1 or AK818_RS01630 or WP_000643236.1 or WP_001387034.1 or WP_000110337.1 or AK818_RS14915 or WP_000012618.1) or (WP_000012618.1 or AK818_RS14915 or WP_000110337.1 or WP_001387034.1 or WP_000643236.1 or AK818_RS01630 or WP_000078722.1 or AK818_RS09775) | -
Arbutin 6-phosphate glucohydrolase | Arbutin 6-phosphate + H2O => D-Glucose 6-phosphate + Hydroquinone | cytosol | 3.2.1.86 | WP_000012618.1 or AK818_RS14915 or WP_000110337.1 or WP_001387034.1 or WP_000643236.1 or AK818_RS01630 or AK818_RS09775 or WP_000078722.1 | -
Arbutin 6-phosphate glucohydrolase | Arbutin 6-phosphate + H2O => beta-D-glucose 6-phosphate + Hydroquinone | cytosol | 3.2.1.86 | AK818_RS08720 or (WP_000012618.1 or WP_000110337.1 or AK818_RS14915 or AK818_RS09775 or WP_000078722.1 or WP_000643236.1 or WP_001387034.1 or AK818_RS01630) or (WP_000110337.1 or AK818_RS14915 or WP_000012618.1 or AK818_RS01630 or WP_000643236.1 or WP_001387034.1 or WP_000078722.1 or AK818_RS09775) | -
alpha-D-Hexose 1-phosphate 1,6-phosphomutase | alpha-D-Hexose 1-phosphate <=> alpha-D-Hexose 6-phosphate | cytosol | - | AK818_RS00685 or WP_000775799.1 | -
alcohol dehydrogenase (ethanol) | Ethanol + NAD+ <=> Acetaldehyde + H+ + NADH | cytosol | 1.1.1.1, 1.1.1.71 | (AK818_RS26245 or AK818_RS29035 or AK818_RS13925 or AK818_RS01340 or WP_000737352.1 or AK818_RS18065 or WP_000061766.1 or WP_001386983.1 or AK818_RS15750 or AK818_RS20650) or (AK818_RS20650 or WP_001386983.1 or AK818_RS15750 or WP_000061766.1 or AK818_RS18065 or WP_000737352.1 or AK818_RS01340 or AK818_RS13925 or AK818_RS29035 or AK818_RS26245) | -
Aldehyde Dehydrogenase (Acetaldehyde, NAD) | Acetaldehyde + H2O + NAD+ => Acetate + 2 H+ + NADH | cytosol | 1.2.1.3, 1.2.1.5 | WP_000153502.1 or WP_001075711.1 or WP_000115944.1 or WP_000183978.1 | -
Acetyl Coenzyme A Synthetase | Acetate + ATP + CoA => Acetyl-CoA + AMP + Diphosphate | cytosol | 6.2.1.1 | AK818_RS16820 or WP_000078239.1 | -
pyruvate dehydrogenase (dihydrolipoamide) reversible | S-Acetyldihydrolipoamide + CoA <=> Acetyl-CoA + dihydrolipoamide | cytosol | 2.3.1.12 | AK818_RS19465 | -
pyruvate dehydrogenase (dihydrolipoamide dehydrogenase) | dihydrolipoamide + NAD+ => H+ + lipoamide + NADH | cytosol | 1.8.1.4 | AK818_RS19470 or AK818_RS19470 or AK818_RS20520 | -
aldehyde dehydrogenase D glyceraldehyde NAD | D-Glyceraldehyde + H2O + NAD+ => D-glycerate + 2 H+ + NADH | cytosol | - | WP_000183978.1 or WP_000115944.1 or WP_001075711.1 or WP_000153502.1 | -
6-phospho-beta-glucosidase | 6-Phospho-beta-D-glucosyl-(1,4)-D-glucose + H2O => D-Glucose 6-phosphate + D-glucose | cytosol | 3.2.1.86 | (WP_000012618.1 or AK818_RS14915 or WP_000110337.1 or WP_001387034.1 or WP_000643236.1 or AK818_RS01630 or AK818_RS09775 or WP_000078722.1) or (WP_000012618.1 or AK818_RS14915 or WP_000110337.1 or WP_001387034.1 or WP_000643236.1 or AK818_RS01630 or WP_000078722.1 or AK818_RS09775) | -
aldose 1-epimerase (glucose), reversible | beta D-glucose <=> D-glucose | cytosol | 5.1.3.3 | (AK818_RS15765 or AK818_RS22670) or AK818_RS22685 | -
Hexokinase (D-Glucose:ATP) | ATP + D-glucose => ADP + D-Glucose 6-phosphate + H+ | cytosol | 2.7.1.1, 2.7.1.2 | AK818_RS07180 or WP_000170346.1 | -
Enolase | D-Glycerate 2-phosphate <=> H2O + Phosphoenolpyruvate | cytosol | 4.2.1.11 | 1240779.3.1802_3.peg | -
Pyruvate Kinase | ADP + H+ + Phosphoenolpyruvate => ATP + Pyruvate | cytosol | 2.7.1.40 | 1240779.3.511_36.peg or 1240779.3.753_36.peg | -
L-Lactate Dehydrogenase | L-lactate + NAD+ <=> H+ + NADH + Pyruvate | cytosol | 1.1.1.27 | AK818_RS14030 or AK818_RS14030 | -
phosphoenolpyruvate synthase | ATP + H2O + Pyruvate => AMP + 2 H+ + Phosphoenolpyruvate + phosphate | cytosol | 2.7.9.2 | AK818_RS02740 or WP_000069375.1 | -
fructose-1-phosphate kinase | ATP + D-Fructose 1-phosphate => ADP + D-Fructose 1,6-bisphosphate + H+ | cytosol | 2.7.1.56 | (unknown gene and (WP_000091263.1 or AK818_RS06010)) or (AK818_RS22675 or WP_000053415.1) | -
Glucose-1-phosphatase, irreversible | D-Glucose 1-phosphate + H2O => D-glucose + phosphate | cytosol | - | AK818_RS24285 | -
glucose-1-phosphate adenylyltransferase | ATP + D-Glucose 1-phosphate + H+ => ADP alpha-D-glucoside(2-) + Diphosphate | cytosol | 2.7.7.27 | (AK818_RS12890 or WP_000253975.1) and unknown gene | -
ATPD-glucose 6-phosphotransferase | ATP + beta D-glucose => ADP + beta-D-glucose 6-phosphate + H+ | cytosol | 2.7.1.1 | WP_000170346.1 or AK818_RS07180 | -
3-Phospho-D-erythronate hydro-lyase | 3-Phospho-D-erythronate <=> H2O + Phosphoenol-4-deoxy-3-tetrulosonate | cytosol | - | WP_001255609.1 or AK818_RS06460 | -
Phosphofructokinase | ATP + D-Tagatose 6-phosphate => ADP + H+ + D-Tagatose 1,6-biphosphate | cytosol | 2.7.1.11 | (unknown gene and (AK818_RS06010 or WP_000091263.1)) or AK818_RS15955 or (AK818_RS22675 or WP_000053415.1) | -

Genes: WP_000012618.1, WP_000110337.1, AK818_RS14915, WP_000643236.1, WP_001387034.1, AK818_RS01630, AK818_RS09775, WP_000078722.1, AK818_RS08720, AK818_RS16820, WP_000078239.1, AK818_RS24110, AK818_RS00685, WP_000775799.1, AK818_RS26245, AK818_RS29035, AK818_RS13925, AK818_RS01340, WP_000737352.1, AK818_RS18065, WP_000061766.1, WP_001386983.1, AK818_RS15750, AK818_RS20650, WP_000153502.1, WP_001075711.1, WP_000115944.1, WP_000183978.1, AK818_RS05400, 1240779.3.1802_3.peg, 1240779.3.1106_4.peg, 1240779.3.1969_5.peg, 1240779.3.1979_10.peg, 1240779.3.3207_10.peg, 1240779.3.3565_8.peg, WP_000091263.1, AK818_RS06010, AK818_RS22675, WP_000053415.1, AK818_RS24285, WP_000789986.1, AK818_RS16575, AK818_RS15765, AK818_RS22670, AK818_RS22685, 1240779.3.196_11.peg, AK818_RS12890, WP_000253975.1, AK818_RS07180, WP_000170346.1, AK818_RS14030, AK818_RS19465, AK818_RS19470, AK818_RS20520, WP_001255609.1, AK818_RS06460, 1240779.3.3198_22.peg, 1240779.3.611_23.peg, AK818_RS15955, 1240779.3.3310_27.peg, 1240779.3.1970_30.peg, 1240779.3.3768_33.peg, 1240779.3.4545_33.peg, AK818_RS22355, WP_000974363.1, AK818_RS02740, WP_000069375.1, 1240779.3.511_36.peg, 1240779.3.753_36.peg, 1240779.3.3201_45.peg

Subsystem: Glycolysis/gluconeogenesis